AGORA2 Enterococcus faecalis OG1X: Glyoxylate and dicarboxylate metabolism
Organism: Enterococcus faecalis OG1X
5 reactions and 5 genes.

reaction | equation | compartment | EC | gene rule | PMID
2-Hydroxy-3-oxoadipate glyoxylate-lyase (carboxylating) | 2-Hydroxy-3-oxoadipate + CO2 ⇌ 2-Oxoglutarate + glyoxylate + H+ | cytosol | - | OG1X_RS06965 | -
3-Ethylmalate glyoxylate-lyase (CoA-butanoylating) | 3-Ethylmalate + CoA + H+ ⇌ Butanoyl-CoA + glyoxylate + H2O | cytosol | - | WP_002413964.1 | -
Phosphoglycolate Phosphatase | 2-phosphonatoglycolate(3-) + H2O → glycolate + phosphate | cytosol | 3.1.3.18 | OG1X_RS16260 | -
tartronate semialdehyde reductase irreversible | 2-Hydroxy-3-oxopropanoate + H+ + NADH → D-glycerate + NAD+ | cytosol | - | (WP_002356274.1 or OG1X_RS09085) or (WP_002356274.1 or OG1X_RS09085) | -
tartronate semialdehyde reductase, NADP | 2-Hydroxy-3-oxopropanoate + H+ + NADPH ⇌ D-glycerate + NADP+ | cytosol | 1.1.1.60 | (OG1X_RS09085 or WP_002356274.1) or (WP_002356274.1 or OG1X_RS09085) | -

Genes: OG1X_RS06965, WP_002413964.1, OG1X_RS16260, WP_002356274.1, OG1X_RS09085